AGORA2 Enterococcus faecium Com12: Fatty acid synthesis
Organism: Enterococcus faecium Com12
109 reactions and 7 genes.

- 2-methylpropionyl-ACP,isobutyryl-ACP + proton + Malonyl-[acyl-carrier protein] → 4-methyl-3-oxo-pentanoyl-ACP + acyl carrier protein + Carbon dioxide in the cytosol. 2-methylpropionyl-ACPmalonyl-[acyl-carrier-protein] C-acyltransferase (decarboxylating) (EC 2.3.1.41), encoded by EFVG_RS14450 and EFVG_RS14470.
- 4-methyl-3-oxo-pentanoyl-ACP + proton + Nicotinamide adenine dinucleotide phosphate - reduced ⇌ 4-methyl-3-hydroxy-pentanoyl-ACP + Nicotinamide adenine dinucleotide phosphate in the cytosol. 4-methyl-3-oxo-pentanoyl-ACPNADP+ oxidoreductase (EC 1.1.1.100), encoded by EFVG_RS14455 or EFVG_RS11575.
- 3-methylbutanoyl-ACP,isovaleryl-ACP + proton + Malonyl-[acyl-carrier protein] → 5-methyl-3-oxo-hexanoyl-ACP + acyl carrier protein + Carbon dioxide in the cytosol. 3-methylbutanoyl-ACPmalonyl-[acyl-carrier-protein] C-acyltransferase (decarboxylating) (EC 2.3.1.41), encoded by EFVG_RS14470 and EFVG_RS14450.
- 5-methyl-3-oxo-hexanoyl-ACP + proton + Nicotinamide adenine dinucleotide phosphate - reduced ⇌ 5-methyl-3-hydroxy-hexanoyl-ACP + Nicotinamide adenine dinucleotide phosphate in the cytosol. 5-methyl-3-oxo-hexanoyl-ACPNADP+ oxidoreductase (EC 1.1.1.100), encoded by EFVG_RS11575 or EFVG_RS14455.
- 5-methyl-3-hydroxy-hexanoyl-ACP → 5-methyl-trans-hex-2-enoyl-ACP + Water in the cytosol. 5-methyl-3-hydroxy-hexanoyl-ACP hydro-lyase (EC 4.2.1.59), no gene assigned.
- 5-methyl-trans-hex-2-enoyl-ACP + proton + Nicotinamide adenine dinucleotide - reduced → 5-methyl-hexanoyl-ACP + Nicotinamide adenine dinucleotide in the cytosol. 5-methyl-trans-hex-2-enoyl-ACPNAD+ oxidoreductase (A-specific) (EC 1.3.1.9), encoded by EFVG_RS09525.
- 5-methyl-hexanoyl-ACP + proton + Malonyl-[acyl-carrier protein] → 7-methyl-3-oxo-octanoyl-ACP + acyl carrier protein + Carbon dioxide in the cytosol. 5-methyl-hexanoyl-ACPmalonyl-[acyl-carrier-protein] C-acyltransferase (decarboxylating) (EC 2.3.1.41), encoded by EFVG_RS14450 and EFVG_RS14470.
- 7-methyl-3-oxo-octanoyl-ACP + proton + Nicotinamide adenine dinucleotide phosphate - reduced ⇌ 7-methyl-3-hydroxy-octanoyl-ACP + Nicotinamide adenine dinucleotide phosphate in the cytosol. 7-methyl-3-oxo-octanoyl-ACPNADP+ oxidoreductase (EC 1.1.1.100), encoded by EFVG_RS11575 or EFVG_RS14455.
- 7-methyl-3-hydroxy-octanoyl-ACP → 7-methyl-trans-oct-2-enoyl-ACP + Water in the cytosol. 7-methyl-3-hydroxy-octanoyl-ACP hydro-lyase (EC 4.2.1.59), no gene assigned.
- 7-methyl-trans-oct-2-enoyl-ACP + proton + Nicotinamide adenine dinucleotide - reduced → 7-methyl-octanoyl-ACP + Nicotinamide adenine dinucleotide in the cytosol. 7-methyl-trans-oct-2-enoyl-ACPNAD+ oxidoreductase (A-specific) (EC 1.3.1.9), encoded by EFVG_RS09525.
- 7-methyl-octanoyl-ACP + proton + Malonyl-[acyl-carrier protein] → 9-methyl-3-oxo-decanoyl-ACP + acyl carrier protein + Carbon dioxide in the cytosol. 7-methyl-octanoyl-ACPmalonyl-[acyl-carrier-protein] C-acyltransferase (decarboxylating) (EC 2.3.1.41), encoded by EFVG_RS14470 and EFVG_RS14450.
- 9-methyl-3-oxo-decanoyl-ACP + proton + Nicotinamide adenine dinucleotide phosphate - reduced ⇌ 9-methyl-3-hydroxy-decanoyl-ACP + Nicotinamide adenine dinucleotide phosphate in the cytosol. 9-methyl-3-oxo-decanoyl-ACPNADP+ oxidoreductase (EC 1.1.1.100), encoded by EFVG_RS14455 or EFVG_RS11575.
- 9-methyl-3-hydroxy-decanoyl-ACP → 9-methyl-trans-dec-2-enoyl-ACP + Water in the cytosol. 9-methyl-3-hydroxy-decanoyl-ACP hydro-lyase (EC 4.2.1.59), no gene assigned.
- 9-methyl-trans-dec-2-enoyl-ACP + proton + Nicotinamide adenine dinucleotide - reduced → 9-methyl-decanoyl-ACP + Nicotinamide adenine dinucleotide in the cytosol. 9-methyl-trans-dec-2-enoyl-ACPNAD+ oxidoreductase (A-specific) (EC 1.3.1.9), encoded by EFVG_RS09525.
- 9-methyl-decanoyl-ACP + proton + Malonyl-[acyl-carrier protein] → 11-methyl-3-oxo-dodecanoyl-ACP + acyl carrier protein + Carbon dioxide in the cytosol. 9-methyl-decanoyl-ACPmalonyl-[acyl-carrier-protein] C-acyltransferase (decarboxylating) (EC 2.3.1.41), encoded by EFVG_RS14450 and EFVG_RS14470.
- 11-methyl-3-oxo-dodecanoyl-ACP + proton + Nicotinamide adenine dinucleotide phosphate - reduced ⇌ 11-methyl-3-hydroxy-dodecanoyl-ACP + Nicotinamide adenine dinucleotide phosphate in the cytosol. 11-methyl-3-oxo-dodecanoyl-ACPNADP+ oxidoreductase (EC 1.1.1.100), encoded by EFVG_RS11575 or EFVG_RS14455.
- 11-methyl-3-hydroxy-dodecanoyl-ACP → 11-methyl-trans-dodec-2-enoyl-ACP + Water in the cytosol. 11-methyl-3-hydroxy-dodecanoyl-ACP hydro-lyase (EC 4.2.1.59), no gene assigned.
- 11-methyl-trans-dodec-2-enoyl-ACP + proton + Nicotinamide adenine dinucleotide - reduced → 11-methyl-dodecanoyl-ACP + Nicotinamide adenine dinucleotide in the cytosol. 11-methyl-trans-dodec-2-enoyl-ACPNAD+ oxidoreductase (A-specific) (EC 1.3.1.9), encoded by EFVG_RS09525.
- 11-methyl-dodecanoyl-ACP + proton + Malonyl-[acyl-carrier protein] → 13-methyl-3-oxo-tetra-decanoyl-ACP + acyl carrier protein + Carbon dioxide in the cytosol. 11-methyl-dodecanoyl-ACPmalonyl-[acyl-carrier-protein] C-acyltransferase (decarboxylating) (EC 2.3.1.41), encoded by EFVG_RS14450 and EFVG_RS14470.
- 13-methyl-3-oxo-tetra-decanoyl-ACP + proton + Nicotinamide adenine dinucleotide phosphate - reduced ⇌ 13-methyl-3-hydroxy-tetra-decanoyl-ACP + Nicotinamide adenine dinucleotide phosphate in the cytosol. 13-methyl-3-oxo-tetra-decanoyl-ACPNADP+ oxidoreductase (EC 1.1.1.100), encoded by EFVG_RS14455 or EFVG_RS11575.
- 13-methyl-3-hydroxy-tetra-decanoyl-ACP → 13-methyl-trans-tetra-dec-2-enoyl-ACP + Water in the cytosol. 13-methyl-3-hydroxy-tetra-decanoyl-ACP hydro-lyase (EC 4.2.1.59), no gene assigned.
- 13-methyl-trans-tetra-dec-2-enoyl-ACP + proton + Nicotinamide adenine dinucleotide - reduced → 13-methyl-tetra-decanoyl-ACP + Nicotinamide adenine dinucleotide in the cytosol. 13-methyl-trans-tetra-dec-2-enoyl-ACPNAD+ oxidoreductase (A-specific) (EC 1.3.1.9), encoded by EFVG_RS09525.
- 13-methyl-tetra-decanoyl-ACP + proton + Malonyl-[acyl-carrier protein] → 15-methyl-3-oxo-hexa-decanoyl-ACP + acyl carrier protein + Carbon dioxide in the cytosol. 13-methyl-tetra-decanoyl-ACPmalonyl-[acyl-carrier-protein] C-acyltransferase (decarboxylating) (EC 2.3.1.41), encoded by EFVG_RS14450 and EFVG_RS14470.
- 15-methyl-3-oxo-hexa-decanoyl-ACP + proton + Nicotinamide adenine dinucleotide phosphate - reduced ⇌ 15-methyl-3-hydroxy-hexa-decanoyl-ACP + Nicotinamide adenine dinucleotide phosphate in the cytosol. 15-methyl-3-oxo-hexa-decanoyl-ACPNADP+ oxidoreductase (EC 1.1.1.100), encoded by EFVG_RS14455 or EFVG_RS11575.
- 15-methyl-3-hydroxy-hexa-decanoyl-ACP → 15-methyl-trans-hexa-dec-2-enoyl-ACP + Water in the cytosol. 15-methyl-3-hydroxy-hexa-decanoyl-ACP hydro-lyase (EC 4.2.1.59), no gene assigned.
- 15-methyl-trans-hexa-dec-2-enoyl-ACP + proton + Nicotinamide adenine dinucleotide - reduced → 15-methyl-hexa-decanoyl-ACP + Nicotinamide adenine dinucleotide in the cytosol. 15-methyl-trans-hexa-dec-2-enoyl-ACPNAD+ oxidoreductase (A-specific) (EC 1.3.1.9), encoded by EFVG_RS09525.
- 2-methylbutanoyl-ACP,2-methylbutyryl-ACP + proton + Malonyl-[acyl-carrier protein] → 4-methyl-3-oxo-hexanoyl-ACP + acyl carrier protein + Carbon dioxide in the cytosol. 4-methyl-3-oxo-hexanoyl-ACPmalonyl-[acyl-carrier-protein] C-acyltransferase (decarboxylating) (EC 2.3.1.41), encoded by EFVG_RS14470 and EFVG_RS14450.
- 4-methyl-3-oxo-hexanoyl-ACP + proton + Nicotinamide adenine dinucleotide phosphate - reduced ⇌ 4-methyl-3-hydroxy-hexanoyl-ACP + Nicotinamide adenine dinucleotide phosphate in the cytosol. 4-methyl-3-oxo-hexanoyl-ACPNADP+ oxidoreductase (EC 1.1.1.100), encoded by EFVG_RS11575 or EFVG_RS14455.
- 4-methyl-3-hydroxy-hexanoyl-ACP → 4-methyl-trans-hex-2-enoyl-ACP + Water in the cytosol. 4-methyl-3-hydroxy-hexanoyl-ACP hydro-lyase (EC 4.2.1.59), no gene assigned.
- 4-methyl-trans-hex-2-enoyl-ACP + proton + Nicotinamide adenine dinucleotide - reduced → 4-methyl-hexanoyl-ACP + Nicotinamide adenine dinucleotide in the cytosol. 4-methyl-trans-hex-2-enoyl-ACPNAD+ oxidoreductase (A-specific) (EC 1.3.1.9), encoded by EFVG_RS09525.
- 4-methyl-hexanoyl-ACP + proton + Malonyl-[acyl-carrier protein] → 6-methyl-3-oxo-octanoyl-ACP + acyl carrier protein + Carbon dioxide in the cytosol. 4-methyl-hexanoyl-ACPmalonyl-[acyl-carrier-protein] C-acyltransferase (decarboxylating) (EC 2.3.1.41), encoded by EFVG_RS14470 and EFVG_RS14450.
- 6-methyl-3-oxo-octanoyl-ACP + proton + Nicotinamide adenine dinucleotide phosphate - reduced ⇌ 6-methyl-3-hydroxy-octanoyl-ACP + Nicotinamide adenine dinucleotide phosphate in the cytosol. 6-methyl-3-oxo-octanoyl-ACPNADP+ oxidoreductase (EC 1.1.1.100), encoded by EFVG_RS14455 or EFVG_RS11575.
- 6-methyl-3-hydroxy-octanoyl-ACP → 6-methyl-trans-oct-2-enoyl-ACP + Water in the cytosol. 6-methyl-3-hydroxy-octanoyl-ACP hydro-lyase (EC 4.2.1.59), no gene assigned.
- 6-methyl-trans-oct-2-enoyl-ACP + proton + Nicotinamide adenine dinucleotide - reduced → 6-methyl-octanoyl-ACP + Nicotinamide adenine dinucleotide in the cytosol. 6-methyl-trans-oct-2-enoyl-ACPNAD+ oxidoreductase (A-specific) (EC 1.3.1.9), encoded by EFVG_RS09525.
- 6-methyl-octanoyl-ACP + proton + Malonyl-[acyl-carrier protein] → 8-methyl-3-oxo-decanoyl-ACP + acyl carrier protein + Carbon dioxide in the cytosol. 6-methyl-octanoyl-ACPmalonyl-[acyl-carrier-protein] C-acyltransferase (decarboxylating) (EC 2.3.1.41), encoded by EFVG_RS14450 and EFVG_RS14470.
- 8-methyl-3-oxo-decanoyl-ACP + proton + Nicotinamide adenine dinucleotide phosphate - reduced ⇌ 8-methyl-3-hydroxy-decanoyl-ACP + Nicotinamide adenine dinucleotide phosphate in the cytosol. 8-methyl-3-oxo-decanoyl-ACPNADP+ oxidoreductase (EC 1.1.1.100), encoded by EFVG_RS14455 or EFVG_RS11575.
- 8-methyl-3-hydroxy-decanoyl-ACP → 8-methyl-trans-dec-2-enoyl-ACP + Water in the cytosol. 8-methyl-3-hydroxy-decanoyl-ACP hydro-lyase (EC 4.2.1.59), no gene assigned.
- 8-methyl-trans-dec-2-enoyl-ACP + proton + Nicotinamide adenine dinucleotide - reduced → 8-methyl-decanoyl-ACP + Nicotinamide adenine dinucleotide in the cytosol. 8-methyl-trans-dec-2-enoyl-ACPNAD+ oxidoreductase (A-specific) (EC 1.3.1.9), encoded by EFVG_RS09525.
- 8-methyl-decanoyl-ACP + proton + Malonyl-[acyl-carrier protein] → 10-methyl-3-oxo-dodecanoyl-ACP + acyl carrier protein + Carbon dioxide in the cytosol. 8-methyl-decanoyl-ACPmalonyl-[acyl-carrier-protein] C-acyltransferase (decarboxylating) (EC 2.3.1.41), encoded by EFVG_RS14450 and EFVG_RS14470.
- 10-methyl-3-oxo-dodecanoyl-ACP + proton + Nicotinamide adenine dinucleotide phosphate - reduced ⇌ 10-methyl-3-hydroxy-dodecanoyl-ACP + Nicotinamide adenine dinucleotide phosphate in the cytosol. 10-methyl-3-oxo-dodecanoyl-ACPNADP+ oxidoreductase (EC 1.1.1.100), encoded by EFVG_RS11575 or EFVG_RS14455.
- 10-methyl-3-hydroxy-dodecanoyl-ACP → 10-methyl-trans-dodec-2-enoyl-ACP + Water in the cytosol. 10-methyl-3-hydroxy-dodecanoyl-ACP hydro-lyase (EC 4.2.1.59), no gene assigned.
- 10-methyl-trans-dodec-2-enoyl-ACP + proton + Nicotinamide adenine dinucleotide - reduced → 10-methyl-dodecanoyl-ACP + Nicotinamide adenine dinucleotide in the cytosol. 10-methyl-trans-dodec-2-enoyl-ACPNAD+ oxidoreductase (A-specific) (EC 1.3.1.9), encoded by EFVG_RS09525.
- 10-methyl-dodecanoyl-ACP + proton + Malonyl-[acyl-carrier protein] → 12-methyl-3-oxo-tetra-decanoyl-ACP + acyl carrier protein + Carbon dioxide in the cytosol. 10-methyl-dodecanoyl-ACPmalonyl-[acyl-carrier-protein] C-acyltransferase (decarboxylating) (EC 2.3.1.41), encoded by EFVG_RS14470 and EFVG_RS14450.
- 12-methyl-3-oxo-tetra-decanoyl-ACP + proton + Nicotinamide adenine dinucleotide phosphate - reduced ⇌ 12-methyl-3-hydroxy-tetra-decanoyl-ACP + Nicotinamide adenine dinucleotide phosphate in the cytosol. 12-methyl-3-oxo-tetra-decanoyl-ACPNADP+ oxidoreductase (EC 1.1.1.100), encoded by EFVG_RS14455 or EFVG_RS11575.
- 12-methyl-3-hydroxy-tetra-decanoyl-ACP → 12-methyl-trans-tetra-dec-2-enoyl-ACP + Water in the cytosol. 12-methyl-3-hydroxy-tetra-decanoyl-ACP hydro-lyase (EC 4.2.1.59), no gene assigned.
- 12-methyl-trans-tetra-dec-2-enoyl-ACP + proton + Nicotinamide adenine dinucleotide - reduced → 12-methyl-tetra-decanoyl-ACP + Nicotinamide adenine dinucleotide in the cytosol. 12-methyl-trans-tetra-dec-2-enoyl-ACPNAD+ oxidoreductase (A-specific) (EC 1.3.1.9), encoded by EFVG_RS09525.
- 12-methyl-tetra-decanoyl-ACP + proton + Malonyl-[acyl-carrier protein] → 14-methyl-3-oxo-hexa-decanoyl-ACP + acyl carrier protein + Carbon dioxide in the cytosol. 12-methyl-tetra-decanoyl-ACPmalonyl-[acyl-carrier-protein] C-acyltransferase (decarboxylating) (EC 2.3.1.41), encoded by EFVG_RS14470 and EFVG_RS14450.
- 14-methyl-3-oxo-hexa-decanoyl-ACP + proton + Nicotinamide adenine dinucleotide phosphate - reduced ⇌ 14-methyl-3-hydroxy-hexa-decanoyl-ACP + Nicotinamide adenine dinucleotide phosphate in the cytosol. 14-methyl-3-oxo-hexa-decanoyl-ACPNADP+ oxidoreductase (EC 1.1.1.100), encoded by EFVG_RS11575 or EFVG_RS14455.
- 14-methyl-3-hydroxy-hexa-decanoyl-ACP → 14-methyl-trans-hexa-dec-2-enoyl-ACP + Water in the cytosol. 14-methyl-3-hydroxy-hexa-decanoyl-ACP hydro-lyase (EC 4.2.1.59), no gene assigned.
- 14-methyl-trans-hexa-dec-2-enoyl-ACP + proton + Nicotinamide adenine dinucleotide - reduced → 14-methyl-hexa-decanoyl-ACP + Nicotinamide adenine dinucleotide in the cytosol. 14-methyl-trans-hexa-dec-2-enoyl-ACPNAD+ oxidoreductase (A-specific) (EC 1.3.1.9), encoded by EFVG_RS09525.
- proton + Nicotinamide adenine dinucleotide - reduced + trans-Dec-2-enoyl-[acyl-carrier protein] → Decanoyl-ACP (n-C10:0ACP) + Nicotinamide adenine dinucleotide in the cytosol. enoyl-[acyl-carrier-protein] reductase (NADH) (n-C10:0) (EC 1.3.1.9), encoded by EFVG_RS09525.
- Decanoyl-ACP (n-C10:0ACP) + proton + Malonyl-[acyl-carrier protein] → 3-Oxododecanoyl-[acyl-carrier protein] + acyl carrier protein + Carbon dioxide in the cytosol. 3-oxoacyl-[acyl-carrier-protein] synthase (n-C12:0) (EC 2.3.1.41), encoded by EFVG_RS14450 and EFVG_RS14470.
- 3-Oxododecanoyl-[acyl-carrier protein] + proton + Nicotinamide adenine dinucleotide phosphate - reduced ⇌ (R)-3-Hydroxydodecanoyl-[acyl-carrier protein] + Nicotinamide adenine dinucleotide phosphate in the cytosol. 3-oxoacyl-[acyl-carrier-protein] reductase (n-C12:0) (EC 1.1.1.100), encoded by EFVG_RS14455 or EFVG_RS11575.
- 10-methyl-trans-undec-2-enoyl-ACP + proton + Nicotinamide adenine dinucleotide - reduced → 10-methyl-undecanoyl-ACP + Nicotinamide adenine dinucleotide in the cytosol. 10-methyl-trans-undec-2-enoyl-ACPNAD+ oxidoreductase (A-specific) (EC 1.3.1.9), encoded by EFVG_RS09525.
- 10-methyl-undecanoyl-ACP + proton + Malonyl-[acyl-carrier protein] → 12-methyl-3-oxo-tridecanoyl-ACP + acyl carrier protein + Carbon dioxide in the cytosol. 10-methyl-undecanoyl-ACPmalonyl-[acyl-carrier-protein] C-acyltransferase (decarboxylating) (EC 2.3.1.41), encoded by EFVG_RS14450 and EFVG_RS14470.
- 12-methyl-3-oxo-tridecanoyl-ACP + proton + Nicotinamide adenine dinucleotide phosphate - reduced ⇌ 12-methyl-3-hydroxy-tridecanoyl-ACP + Nicotinamide adenine dinucleotide phosphate in the cytosol. 12-methyl-3-oxo-tridecanoyl-ACPNADP+ oxidoreductase (EC 1.1.1.100), encoded by EFVG_RS11575 or EFVG_RS14455.
- proton + Nicotinamide adenine dinucleotide - reduced + trans-Dodec-2-enoyl-[acyl-carrier protein] → Dodecanoyl-ACP (n-C12:0ACP) + Nicotinamide adenine dinucleotide in the cytosol. enoyl-[acyl-carrier-protein] reductase (NADH) (n-C12:0) (EC 1.3.1.9), encoded by EFVG_RS09525.
- Dodecanoyl-ACP (n-C12:0ACP) + proton + Malonyl-[acyl-carrier protein] → 3-Oxotetradecanoyl-[acyl-carrier protein] + acyl carrier protein + Carbon dioxide in the cytosol. 3-oxoacyl-[acyl-carrier-protein] synthase (n-C14:0) (EC 2.3.1.41), encoded by EFVG_RS14470 and EFVG_RS14450.
- 3-Oxotetradecanoyl-[acyl-carrier protein] + proton + Nicotinamide adenine dinucleotide phosphate - reduced ⇌ (R)-3-Hydroxytetradecanoyl-[acyl-carrier protein] + Nicotinamide adenine dinucleotide phosphate in the cytosol. 3-oxoacyl-[acyl-carrier-protein] reductase (n-C14:0) (EC 1.1.1.100), encoded by EFVG_RS11575 or EFVG_RS14455.
- 12-methyl-trans-tridec-2-enoyl-ACP + proton + Nicotinamide adenine dinucleotide - reduced → 12-methyl-tridecanoyl-ACP + Nicotinamide adenine dinucleotide in the cytosol. 12-methyl-trans-tridec-2-enoyl-ACPNAD+ oxidoreductase (A-specific) (EC 1.3.1.9), encoded by EFVG_RS09525.
- 12-methyl-tridecanoyl-ACP + proton + Malonyl-[acyl-carrier protein] → 14-methyl-3-oxo-pentadecanoyl-ACP + acyl carrier protein + Carbon dioxide in the cytosol. 12-methyl-tridecanoyl-ACPmalonyl-[acyl-carrier-protein] C-acyltransferase (decarboxylating) (EC 2.3.1.41), encoded by EFVG_RS14470 and EFVG_RS14450.
- 14-methyl-3-oxo-pentadecanoyl-ACP + proton + Nicotinamide adenine dinucleotide phosphate - reduced ⇌ 14-methyl-3-hydroxy-pentadecanoyl-ACP + Nicotinamide adenine dinucleotide phosphate in the cytosol. 14-methyl-3-oxo-pentadecanoyl-ACPNADP+ oxidoreductase (EC 1.1.1.100), encoded by EFVG_RS14455 or EFVG_RS11575.
- proton + Nicotinamide adenine dinucleotide - reduced + trans-Tetradec-2-enoyl-[acyl-carrier protein] → Myristoyl-ACP (n-C14:0ACP) + Nicotinamide adenine dinucleotide in the cytosol. enoyl-[acyl-carrier-protein] reductase (NADH) (n-C14:0) (EC 1.3.1.9), encoded by EFVG_RS09525.
- proton + Malonyl-[acyl-carrier protein] + Myristoyl-ACP (n-C14:0ACP) → 3-Oxohexadecanoyl-[acyl-carrier protein] + acyl carrier protein + Carbon dioxide in the cytosol. 3-oxoacyl-[acyl-carrier-protein] synthase (n-C16:0) (EC 2.3.1.41), encoded by EFVG_RS14450 and EFVG_RS14470.
- 3-Oxohexadecanoyl-[acyl-carrier protein] + proton + Nicotinamide adenine dinucleotide phosphate - reduced ⇌ R-3-hydroxypalmitoyl-[acyl-carrier protein] + Nicotinamide adenine dinucleotide phosphate in the cytosol. 3-oxoacyl-[acyl-carrier-protein] reductase (n-C16:0) (EC 1.1.1.100), encoded by EFVG_RS11575 or EFVG_RS14455.
- 14-methyl-trans-pentadec-2-enoyl-ACP + proton + Nicotinamide adenine dinucleotide - reduced → 14-methyl-pentadecanoyl-ACP + Nicotinamide adenine dinucleotide in the cytosol. 14-methyl-trans-pentadec-2-enoyl-ACPNAD+ oxidoreductase (A-specific) (EC 1.3.1.9), encoded by EFVG_RS09525.
- proton + Nicotinamide adenine dinucleotide - reduced + trans-Hexadec-2-enoyl-[acyl-carrier protein] → Nicotinamide adenine dinucleotide + Palmitoyl-ACP (n-C16:0ACP) in the cytosol. enoyl-[acyl-carrier-protein] reductase (NADH) (n-C16:0) (EC 1.3.1.9), encoded by EFVG_RS09525.
- proton + Malonyl-[acyl-carrier protein] + Palmitoyl-ACP (n-C16:0ACP) → 3-Oxooctadecanoyl-[acyl-carrier protein] + acyl carrier protein + Carbon dioxide in the cytosol. 3-oxoacyl-[acyl-carrier-protein] synthase (n-C18:0) (EC 2.3.1.41), encoded by EFVG_RS14470 and EFVG_RS14450.
- 3-Oxooctadecanoyl-[acyl-carrier protein] + proton + Nicotinamide adenine dinucleotide phosphate - reduced ⇌ (R)-3-Hydroxyoctadecanoyl-[acyl-carrier protein] + Nicotinamide adenine dinucleotide phosphate in the cytosol. 3-oxoacyl-[acyl-carrier-protein] reductase (n-C18:0) (EC 1.1.1.100), encoded by EFVG_RS14455 or EFVG_RS11575.
- proton + Nicotinamide adenine dinucleotide - reduced + trans-octadec-2-enoyl-[acyl-carrier protein] → Nicotinamide adenine dinucleotide + Octadecanoyl-ACP (n-C18:0ACP) in the cytosol. enoyl-[acyl-carrier-protein] reductase (NADH) (n-C18:0) (EC 1.3.1.9), encoded by EFVG_RS09525.
- But-2-enoyl-[acyl-carrier protein] + proton + Nicotinamide adenine dinucleotide - reduced → Butyryl-ACP (n-C4:0ACP) + Nicotinamide adenine dinucleotide in the cytosol. enoyl-[acyl-carrier-protein] reductase (NADH) (n-C4:0) (EC 1.3.1.9), encoded by EFVG_RS09525.
- Butyryl-ACP (n-C4:0ACP) + proton + Malonyl-[acyl-carrier protein] → 3-Oxohexanoyl-[acyl-carrier protein] + acyl carrier protein + Carbon dioxide in the cytosol. 3-oxoacyl-[acyl-carrier-protein] synthase (n-C6:0) (EC 2.3.1.41), encoded by EFVG_RS14470 and EFVG_RS14450.
- 3-Oxohexanoyl-[acyl-carrier protein] + proton + Nicotinamide adenine dinucleotide phosphate - reduced ⇌ (R)-3-Hydroxyhexanoyl-[acyl-carrier protein] + Nicotinamide adenine dinucleotide phosphate in the cytosol. 3-oxoacyl-[acyl-carrier-protein] reductase (n-C6:0) (EC 1.1.1.100), encoded by EFVG_RS14455 or EFVG_RS11575.
- 4-methyl-trans-pent-2-enoyl-ACP + proton + Nicotinamide adenine dinucleotide - reduced → 4-methyl-pentanoyl-ACP + Nicotinamide adenine dinucleotide in the cytosol. 4-methyl-trans-pent-2-enoyl-ACPNAD+ oxidoreductase (A-specific) (EC 1.3.1.9), encoded by EFVG_RS09525.
- 4-methyl-pentanoyl-ACP + proton + Malonyl-[acyl-carrier protein] → 6-methyl-3-oxo-heptanoyl-ACP + acyl carrier protein + Carbon dioxide in the cytosol. 4-methyl-pentanoyl-ACPmalonyl-[acyl-carrier-protein] C-acyltransferase (decarboxylating) (EC 2.3.1.41), encoded by EFVG_RS14470 and EFVG_RS14450.
- 6-methyl-3-oxo-heptanoyl-ACP + proton + Nicotinamide adenine dinucleotide phosphate - reduced ⇌ 6-methyl-3-hydroxy-heptanoyl-ACP + Nicotinamide adenine dinucleotide phosphate in the cytosol. 6-methyl-3-oxo-heptanoyl-ACPNADP+ oxidoreductase (EC 1.1.1.100), encoded by EFVG_RS14455 or EFVG_RS11575.
- proton + Nicotinamide adenine dinucleotide - reduced + trans-Hex-2-enoyl-[acyl-carrier protein] → Hexanoyl-ACP (n-C6:0ACP) + Nicotinamide adenine dinucleotide in the cytosol. enoyl-[acyl-carrier-protein] reductase (NADH) (n-C6:0) (EC 1.3.1.9), encoded by EFVG_RS09525.
- proton + Hexanoyl-ACP (n-C6:0ACP) + Malonyl-[acyl-carrier protein] → 3-Oxooctanoyl-[acyl-carrier protein] + acyl carrier protein + Carbon dioxide in the cytosol. 3-oxoacyl-[acyl-carrier-protein] synthase (n-C8:0) (EC 2.3.1.41), encoded by EFVG_RS14470 and EFVG_RS14450.
- 3-Oxooctanoyl-[acyl-carrier protein] + proton + Nicotinamide adenine dinucleotide phosphate - reduced ⇌ (R)-3-Hydroxyoctanoyl-[acyl-carrier protein] + Nicotinamide adenine dinucleotide phosphate in the cytosol. 3-oxoacyl-[acyl-carrier-protein] reductase (n-C8:0) (EC 1.1.1.100), encoded by EFVG_RS11575 or EFVG_RS14455.
- 6-methyl-trans-hept-2-enoyl-ACP + proton + Nicotinamide adenine dinucleotide - reduced → 6-methyl-heptanoyl-ACP + Nicotinamide adenine dinucleotide in the cytosol. 6-methyl-trans-hept-2-enoyl-ACPNAD+ oxidoreductase (A-specific) (EC 1.3.1.9), encoded by EFVG_RS09525.
- 6-methyl-heptanoyl-ACP + proton + Malonyl-[acyl-carrier protein] → 8-methyl-3-oxo-nonanoyl-ACP + acyl carrier protein + Carbon dioxide in the cytosol. 6-methyl-heptanoyl-ACPmalonyl-[acyl-carrier-protein] C-acyltransferase (decarboxylating) (EC 2.3.1.41), encoded by EFVG_RS14450 and EFVG_RS14470.
- 8-methyl-3-oxo-nonanoyl-ACP + proton + Nicotinamide adenine dinucleotide phosphate - reduced ⇌ 8-methyl-3-hydroxy-nonanoyl-ACP + Nicotinamide adenine dinucleotide phosphate in the cytosol. 8-methyl-3-oxo-nonanoyl-ACPNADP+ oxidoreductase (EC 1.1.1.100), encoded by EFVG_RS11575 or EFVG_RS14455.
- proton + Nicotinamide adenine dinucleotide - reduced + trans-Oct-2-enoyl-[acyl-carrier protein] → Nicotinamide adenine dinucleotide + Octanoyl-ACP (n-C8:0ACP) in the cytosol. enoyl-[acyl-carrier-protein] reductase (NADH) (n-C8:0) (EC 1.3.1.9), encoded by EFVG_RS09525.
- proton + Malonyl-[acyl-carrier protein] + Octanoyl-ACP (n-C8:0ACP) → 3-Oxodecanoyl-[acyl-carrier protein] + acyl carrier protein + Carbon dioxide in the cytosol. 3-oxoacyl-[acyl-carrier-protein] synthase (n-C10:0) (EC 2.3.1.41), encoded by EFVG_RS14470 and EFVG_RS14450.
- 3-Oxodecanoyl-[acyl-carrier protein] + proton + Nicotinamide adenine dinucleotide phosphate - reduced ⇌ (R)-3-Hydroxydecanoyl-[acyl-carrier protein] + Nicotinamide adenine dinucleotide phosphate in the cytosol. 3-oxoacyl-[acyl-carrier-protein] reductase (n-C10:0) (EC 1.1.1.100), encoded by EFVG_RS14455 or EFVG_RS11575.
- 8-methyl-trans-non-2-enoyl-ACP + proton + Nicotinamide adenine dinucleotide - reduced → 8-methyl-nonanoyl-ACP + Nicotinamide adenine dinucleotide in the cytosol. 8-methyl-trans-non-2-enoyl-ACPNAD+ oxidoreductase (A-specific) (EC 1.3.1.9), encoded by EFVG_RS09525.
- 8-methyl-nonanoyl-ACP + proton + Malonyl-[acyl-carrier protein] → 10-methyl-3-oxo-undecanoyl-ACP + acyl carrier protein + Carbon dioxide in the cytosol. 8-methyl-nonanoyl-ACPmalonyl-[acyl-carrier-protein] C-acyltransferase (decarboxylating) (EC 2.3.1.41), encoded by EFVG_RS14470 and EFVG_RS14450.
- 10-methyl-3-oxo-undecanoyl-ACP + proton + Nicotinamide adenine dinucleotide phosphate - reduced ⇌ 10-methyl-3-hydroxy-undecanoyl-ACP + Nicotinamide adenine dinucleotide phosphate in the cytosol. 10-methyl-3-oxo-undecanoyl-ACPNADP+ oxidoreductase (EC 1.1.1.100), encoded by EFVG_RS11575 or EFVG_RS14455.
- (S)-3-hydroxybutanoyl-CoA(4-) ⇌ crotonoyl-CoA(4-) + Water in the cytosol. 3-hydroxyacyl-CoA dehydratase (3-hydroxybutanoyl-CoA) (EC 4.2.1.17), encoded by WP_002291977.1.
- 2-Methylprop-2-enoyl-CoA + Water → (S)-3-Hydroxyisobutyryl-CoA in the cytosol. 3-hydroxyacyl-CoA dehydratase (3-hydroxyisobutyryl-CoA) (EC 4.2.1.17), encoded by WP_002291977.1.
- (S)-3-Hydroxyoctanoyl-CoA ⇌ Water + trans-Oct-2-enoyl-CoA in the cytosol. 3-hydroxyacyl-CoA dehydratase (3-hydroxyoctanoyl-CoA) (EC 4.2.1.17), encoded by WP_002291977.1.
- (S)-3-Hydroxydecanoyl-CoA ⇌ trans-Dec-2-enoyl-CoA + Water in the cytosol. 3-hydroxyacyl-CoA dehydratase (3-hydroxydecanoyl-CoA) (EC 4.2.1.17), encoded by WP_002291977.1.
- (S)-3-Hydroxydodecanoyl-CoA ⇌ trans-Dodec-2-enoyl-CoA + Water in the cytosol. 3-hydroxyacyl-CoA dehydratase (3-hydroxydodecanoyl-CoA) (EC 4.2.1.17), encoded by WP_002291977.1.
- (S)-3-Hydroxytetradecanoyl-CoA ⇌ Water + trans-Tetradec-2-enoyl-CoA in the cytosol. 3-hydroxyacyl-CoA dehydratase (3-hydroxytetradecanoyl-CoA) (EC 4.2.1.17), encoded by WP_002291977.1.
- (S)-3-Hydroxyhexadecanoyl-CoA ⇌ Water + trans-Hexadec-2-enoyl-CoA in the cytosol. 3-hydroxyacyl-CoA dehydratase (3-hydroxyhexadecanoyl-CoA) (EC 4.2.1.17), encoded by WP_002291977.1.
- 2-methylcrotonoyl-CoA(4-) + Water ⇌ (2S,3S)-3-hydroxy-2-methylbutanoyl-CoA(4-) in the cytosol. 2-Methylprop-2-enoyl-CoA (2-Methylbut-2-enoyl-CoA) (EC 4.2.1.17), encoded by WP_002291977.1.
- ATP + Coenzyme A + tetradecanoate (n-C14:0) → AMP + Diphosphate + Tetradecanoyl-CoA (n-C14:0CoA) in the cytosol. Fatty-Acid- Coenzyme A Ligase (Tetradecanoate) (EC 6.2.1.3), encoded by EFVG_RS08965.
- ATP + Coenzyme A + Hexadecanoate (n-C16:0) → AMP + Palmitoyl-CoA (n-C16:0CoA) + Diphosphate in the cytosol. C160 Fatty Acid Activation (EC 6.2.1.3), encoded by EFVG_RS08965.
- ATP + Coenzyme A + Hexadecenoate (n-C16:1) ⇌ AMP + Hexadecenoyl-CoA (n-C16:1CoA) + Diphosphate in the cytosol. Fatty-Acid- Coenzyme A Ligase (Hexadecenoate), encoded by EFVG_RS08965.
- ATP + Coenzyme A + octadecanoate (n-C18:0) → AMP + Diphosphate + Stearoyl-CoA (n-C18:0CoA) in the cytosol. C180 Fatty Acid Activation (EC 6.2.1.3), encoded by EFVG_RS08965.
- ATP + Coenzyme A + octadecenoate (n-C18:1) → AMP + Octadecenoyl-CoA (n-C18:1CoA) + Diphosphate in the cytosol. C181 Fatty Acid Activation (EC 6.2.1.3), encoded by EFVG_RS08965.
- ATP + Coenzyme A + Fatty acid (Anteiso-C15:0) ⇌ fa4coa,Anteiso-C15:0 CoA Anteisopentadecanoyl-CoA + AMP + Diphosphate in the cytosol. fatty-acid--CoA ligase (ANTEISO15) (EC 6.2.1.3), encoded by EFVG_RS08965.
- ATP + Coenzyme A + Fatty acid (Anteiso-C17:0) ⇌ fa12coa,Anteiso-C17:0 CoA Anteisoheptadecanoyl-CoA + AMP + Diphosphate in the cytosol. fatty-acid--CoA ligase (ANTEISO17) (EC 6.2.1.3), encoded by EFVG_RS08965.
- ATP + Coenzyme A + Fatty acid (Iso-C14:0) ⇌ AMP + fa1coa,Iso-C14:0 CoA Isotetradecanoyl-CoA + Diphosphate in the cytosol. fatty-acid--CoA ligase (ISO14) (EC 6.2.1.3), encoded by EFVG_RS08965.
- ATP + Coenzyme A + Fatty acid (Iso-C15:0) ⇌ AMP + fa3coa,Iso-C15:0 CoA Isopentadecanoyl-CoA + Diphosphate in the cytosol. fatty-acid--CoA ligase (ISO15) (EC 6.2.1.3), encoded by EFVG_RS08965.
- ATP + Coenzyme A + Fatty acid (iso-C16:0) ⇌ AMP + fa6coa,Iso-C16:0 CoA Isohexadecanoyl-CoA + Diphosphate in the cytosol. fatty-acid--CoA ligase (ISO16) (EC 6.2.1.3), encoded by EFVG_RS08965.
- ATP + Coenzyme A + Fatty acid (Iso-C17:0) ⇌ AMP + fa11coa, Iso-C17:0 CoA Isoheptadecanoyl-CoA + Diphosphate in the cytosol. fatty-acid--CoA ligase (ISO17) (EC 6.2.1.3), encoded by EFVG_RS08965.
- Acetyl-ACP + proton + Malonyl-[acyl-carrier protein] → acyl carrier protein + Acetoacetyl-ACP + Carbon dioxide in the cytosol. beta-ketoacyl-ACP synthase (EC 2.3.1.41), encoded by EFVG_RS14450 and EFVG_RS14470.
- Acetoacetyl-ACP + proton + Nicotinamide adenine dinucleotide phosphate - reduced ⇌ (3R)-3-Hydroxyacyl-[acyl-carrier protein] + Nicotinamide adenine dinucleotide phosphate in the cytosol. 3-oxoacyl-[acyl-carrier-protein] reductase (n-C4:0) (EC 1.1.1.100), encoded by EFVG_RS11575 or EFVG_RS14455.

Genes: EFVG_RS14455, EFVG_RS11575, EFVG_RS14470, EFVG_RS14450, EFVG_RS09525, WP_002291977.1, EFVG_RS08965